C_beijerinckii_791 (DriesClose/Validation-PaRMMoSaHN): L-homoserine biosynthesis
Organism: an organism or community that the file does not name
4 reactions and 4 genes.

- ATP + L-Aspartate <-> ADP + 4-Phospho-L-aspartate in the cytosol. ATP:L-aspartate 4-phosphotransferase (EC 2.7.2.4), encoded by HFBJIN_06800.
- Phosphate + NADP + L-Aspartate4-semialdehyde <-> H+ + NADPH + 4-Phospho-L-aspartate in the cytosol. L-Aspartate-4-semialdehyde:NADP+ oxidoreductase (phosphorylating) (EC 1.2.1.11), encoded by HFBJIN_02905 or HFBJIN_09285.
- H+ + NADH + L-Aspartate4-semialdehyde -> NAD + L-Homoserine in the cytosol. L-Homoserine:NAD+ oxidoreductase (EC 1.1.1.3), encoded by HFBJIN_08400.
- H+ + NADPH + L-Aspartate4-semialdehyde -> NADP + L-Homoserine in the cytosol. L-Homoserine:NADP+ oxidoreductase (EC 1.1.1.3), encoded by HFBJIN_08400.

Genes: HFBJIN_06800, HFBJIN_08400, HFBJIN_02905, HFBJIN_09285